Published model iAbaylyiV4: thiamine diphosphate biosynthesis II (Bacillus)
Organism: Acinetobacter baylyi ADP1
1 reaction and 1 gene.
The model file names no subsystems; reactions are grouped by the subsystem or pathway that their identifiers have in BiGG, VMH, KEGG or MetaCyc, so a group may be only a fragment of its pathway.

- atp + thiamine-phosphate <-> adp + thiamine-pyrophosphate in the cytosol. thiamine-phosphate kinase, encoded by thiL [ACIAD3573].